RNA degradation - Brucella canis SVA13
KEGG pathway bcas03018
Organism: Brucella canis SVA13 (Prokaryotes > Bacteria > Alphaproteobacteria > Brucella)
The steps and any description are KEGG's general ones. This genome's genes are matched to them by orthology.
Class: Genetic Information Processing > Folding, sorting and degradation

The correct processing, quality control and turnover of cellular RNA molecules are critical to many aspects in the expression of genetic information. In eukaryotes, two major pathways of mRNA decay exist and both pathways are initiated by poly(A) shortening of the mRNA. In the 5' to 3' pathway, this is followed by decapping which then permits the 5' to 3' exonucleolytic degradation of transcripts. In the 3' to 5' pathway, the exosome, a large multisubunit complex, plays a key role. The exosome exists in archaeal cells, too. In bacteria, endoribonuclease E, a key enzyme involved in RNA decay and processing, organizes a protein complex called degradosome. RNase E or R interacts with the phosphate-dependent exoribonuclease polynucleotide phosphorylase, DEAD-box helicases, and additional factors in the RNA-degrading complex.

## Genes
- DA85_08800: RNA pyrophosphohydrolase [K08311; EC 3.6.1.-]
- DA85_04355: ribonuclease [K08300; EC 3.1.26.12]
- eno (DA85_05420): enolase [K01689; EC 4.2.1.11]
- DA85_10425: polynucleotide phosphorylase/polyadenylase [K00962; EC 2.7.7.8]
- DA85_05020: RNA helicase [K11927; EC 5.6.2.7]
- DA85_13400: ribonuclease R [K12573; EC 3.1.13.1]
- DA85_00610: helicase [K05592; EC 5.6.2.7]
- DA85_09915: transcription termination factor Rho [K03628]
- DA85_03895: beta-lactamase [K12574; EC 3.1.-.-]
- dnaK (DA85_10220): molecular chaperone DnaK [K04043]
- groEL (DA85_11435): molecular chaperone GroEL [K04077; EC 5.6.1.7]
- DA85_05320: RNA-binding protein Hfq [K03666]
- DA85_03565: polyphosphate kinase [K00937; EC 2.7.4.1]
- DA85_01460: UDP-galactose-lipid carrier transferase [K22468; EC 2.7.4.34]
- DA85_07465: poly(A) polymerase [K00970; EC 2.7.7.19]
